One subsystem of AGORA2 Klebsiella pneumoniae subsp pneumoniae 1084, a genome-scale metabolic model of Klebsiella pneumoniae subsp pneumoniae 1084, version 2.01: 19 reactions and 40 genes.
Reactions are grouped by the subsystem they have in other AGORA2 strains.

- ATP + 5-Phospho-alpha-D-ribose 1-diphosphate -> Diphosphate + 1-(5-Phosphoribosyl)-ATP in the cytoplasm. ATP phosphoribosyltransferase (EC 2.4.2.17), encoded by A79E_RS08370 or WP_002912152.1 or (unknown gene and WP_012737311.1).
- Water + 1-(5-Phosphoribosyl)-ATP -> proton + Diphosphate + 1-(5-Phosphoribosyl)-AMP in the cytoplasm. phosphoribosyl-ATP pyrophosphatase (EC 3.6.1.31), encoded by A79E_RS08335 and A79E_RS08335.
- Water + 1-(5-Phosphoribosyl)-AMP -> 1-(5-Phosphoribosyl)-5-[(5-phosphoribosylamino)methylideneamino]imidazole-4-carboxamide in the cytoplasm. phosphoribosyl-AMP cyclohydrolase (EC 3.5.4.19), encoded by A79E_RS08335 and A79E_RS08335.
- 1-(5-Phosphoribosyl)-5-[(5-phosphoribosylamino)methylideneamino]imidazole-4-carboxamide <-> 5-[(5-phospho-1-deoxyribulos-1-ylamino)methylideneamino]-1-(5-phosphoribosyl)imidazole-4-carboxamide in the cytoplasm. 1-(5-phosphoribosyl)-5-[(5-phosphoribosylamino)methylideneamino)imidazole-4-carboxamide isomerase (EC 5.3.1.16), encoded by A79E_RS08345 or WP_014907244.1.
- L-glutamine + 5-[(5-phospho-1-deoxyribulos-1-ylamino)methylideneamino]-1-(5-phosphoribosyl)imidazole-4-carboxamide -> 5-Amino-1-(5-Phospho-D-ribosyl)imidazole-4-carboxamide + D-erythro-1-(Imidazol-4-yl)glycerol 3-phosphate + L-glutamate + proton in the cytoplasm. Imidazole-glycerol-3-phosphate synthase (EC 2.4.2.-), encoded by (A79E_RS08340 or WP_004180497.1) and A79E_RS08350.
- D-erythro-1-(Imidazol-4-yl)glycerol 3-phosphate -> Water + 3-(Imidazol-4-yl)-2-oxopropyl phosphate in the cytoplasm. imidazoleglycerol-phosphate dehydratase (EC 4.2.1.19), encoded by A79E_RS08355 or A79E_RS03670 or WP_015875164.1.
- 2-Oxoglutarate + L-Histidinol phosphate <-> L-glutamate + 3-(Imidazol-4-yl)-2-oxopropyl phosphate in the cytoplasm. Histidinol-phosphate aminotransferase (EC 2.6.1.9), encoded by unknown gene and (WP_004149000.1 or A79E_RS08360).
- Water + L-Histidinol phosphate -> L-Histidinol + hydrogenphosphate in the cytoplasm. histidinol-phosphatase (EC 3.1.3.15), encoded by A79E_RS08355.
- Water + L-Histidinol + 2 Nicotinamide adenine dinucleotide -> 3 proton + L-histidine + 2 Nicotinamide adenine dinucleotide - reduced in the cytoplasm. histidinol dehydrogenase (EC 1.1.1.23), encoded by A79E_RS08365 or WP_009307478.1.
- L-histidine -> Ammonium + Urocanate in the cytoplasm. Histidase (EC 4.3.1.3), encoded by A79E_RS17730 or WP_012737677.1.
- Water + Urocanate -> 4-Imidazolone-5-propanoate in the cytoplasm. Urocanase (EC 4.2.1.49), encoded by A79E_RS17735 or WP_004151699.1.
- 4-Imidazolone-5-propanoate + Water -> N-Formimidoyl-L-glutamate + proton in the cytoplasm. Imidazolonepropionase (EC 3.5.2.7), encoded by WP_041168981.1 or A79E_RS17750.
- N-Formimidoyl-L-glutamate + Water + proton -> Formamide + L-glutamate in the cytoplasm. formimidoylglutamase (EC 3.5.3.8), encoded by A79E_RS17745 or A79E_RS24715.
- proton + L-histidine -> Carbon dioxide + Histamine in the cytoplasm. Histidine Decarboxylase (EC 4.1.1.22, 4.1.1.28), encoded by A79E_RS25450 or WP_004181636.1.
- L-Histidinol + Nicotinamide adenine dinucleotide <-> proton + L-Histidinal + Nicotinamide adenine dinucleotide - reduced in the cytoplasm. L-histidinol:NAD+ oxidoreductase, encoded by WP_009307478.1 or A79E_RS08365 or A79E_RS08365 or WP_009307478.1.
- Water + L-Histidinal + Nicotinamide adenine dinucleotide -> 2 proton + L-histidine + Nicotinamide adenine dinucleotide - reduced in the cytoplasm. L-histidinal:NAD+ oxidoreductase, encoded by WP_009307478.1 or A79E_RS08365 or A79E_RS08365 or WP_009307478.1.
- Water + imidazole-4-acetaldehyde + Nicotinamide adenine dinucleotide -> 2 proton + imidazol-4-ylacetate + Nicotinamide adenine dinucleotide - reduced in the cytoplasm. Imidazole Acetaldeyde Dehydrogenase (EC 1.2.1.3), encoded by WP_004152003.1 or WP_004190944.1 or WP_014906987.1 or WP_014907690.1 or WP_004151568.1 or WP_012737581.1 or A79E_RS05705 or WP_014907057.1 or WP_002901243.1 or A79E_RS19085.
- Water + Indole-3-acetamide -> indole-3-acetate + Ammonium in the cytoplasm. iad[c] amidohydrolase (EC 3.5.1.4), encoded by A79E_RS20830 or A79E_RS18420.
- Water + N-Formyl-L-aspartate <-> L-aspartate + Formate in the cytoplasm. N-Formyl-L-aspartate amidohydrolase, encoded by A79E_RS15325 or WP_002898927.1.

Subsystem: Histidine metabolism